Eubacterium_eligens (ChildrenGutMicrobialGEMs): Exchange and demand reactions
Organism: Lachnospira eligens
79 reactions.

Boundary reactions, cyrosol, enters the system: Protein biosynthesis; DNA replication; RNA transcription.
Boundary reactions, cyrosol, both ways: 4-5-dihydroxy-2-3-pentanedione; glycogen(n-1); Biomass.
Boundary reactions, extracellular, both ways: Na+; L-Glutamate; Vitamin B12; Phosphate; H+; BET; Sulfate; Fumarate; Dulcose; K+; Nitrate; D-Glucose; D-Fructose; Salicin; H2S2O3; L-Proline; chromate; Maltohexaose; D-Mannitol; Xylose; Taurine; Sorbitol; NH3; L-Arabinose; L-Glutamine; HYXN; ARSENOBETAINE; Succinate; Fe2+; Cl-; BIOT; Formate; GLUM; Melibiose; Cd2+; Amylotriose; Hg2+; N-Acetyl-D-glucosamine; Cbl; Uracil; L-Arginine; Ornithine; Cu2+; Pb; TRHL; D-Mannose; Sucrose; Maltose; Urea; Vitamin B12r; Ursin; Riboflavin; Mg; fe3; H2O; CO2; L-Leucine; L-Phenylalanine; L-Alanine; L-Histidine; L-Tyrosine; Zn2+; Ca2+; Co2+; L-Lysine; ocdca; LACT; L-Tryptophan; L-Methionine; L-Isoleucine; L-Cysteine; Mn2+.
Boundary reactions, extracellular, leaves the system: O2.